One subsystem of AGORA2 Escherichia coli ONT H33 str C48 93, a genome-scale metabolic model of Escherichia coli ONT H33 str C48 93, version 2.01: 6 reactions and 5 genes.

reaction | equation | compartment | EC | gene rule | PMID
L-ascorbate 6-phosphate lactonase | L-ascorbate-6-phosphate + Water → 3-keto-L-gulonate-6-phosphate + proton | cytosol | 3.1.1.- | C4893_RS0124405 or C4893_RS02495 | -
galactarate dehydratase | D-Galactarate → 5-Dehydro-4-deoxy-D-glucarate + Water | cytosol | 4.2.1.42 | C4893_RS07715 | -
5-dehydro-4-deoxyglucarate aldolase | 5-Dehydro-4-deoxy-D-glucarate → 2-Hydroxy-3-oxopropanoate + Pyruvate | cytosol | 4.1.2.20 | C4893_RS07725 | -
2-dehydro-3-deoxyglucarate aldolase (EC 4.1.2.20) | 2-Hydroxy-3-oxopropanoate + Pyruvate ⇌ 2-Dehydro-3-deoxy-D-glucarate | cytosol | 4.1.2.20 | C4893_RS07725 | -
glucarate dehydratase | D-glucarate(2-) → 5-Dehydro-4-deoxy-D-glucarate + Water | cytosol | 4.2.1.40 | C4893_RS09710 | -
D-glucarate hydro-lyase | D-glucarate(2-) → 2-Dehydro-3-deoxy-D-glucarate + Water | cytosol | 4.2.1.40 | C4893_RS09710 | -

Subsystem: Ascorbate and aldarate metabolism